Cholesterol metabolism in Homo sapiens (part 2 of 2)
Subsystem of human_cholesterol_metabolism (matthiaskoenig/hepatonet2), a genome-scale metabolic model of Homo sapiens. It holds 229 reactions.
The model file names no subsystems; reactions are grouped by the subsystem or pathway that their identifiers have in BiGG, VMH, KEGG or MetaCyc, so a group may be only a fragment of its pathway.

reaction | equation | compartment | EC | gene rule | PMID
Acyl Coenzyme A:Cholesterol O-Acyltransferase | Chsterol c + Tetracosapentaenoyl coenzyme A, n-6 => Cholesterol-Ester-6,9,12,15,18-Tetraco + CoA | endoplasmic reticulum | - | - | -
Steryl-Ester Acylhydrolase | Cholesterol-Ester-6,9,12,15,18-Tetraco + H2O => Chsterol c + H+ + Tetracosapentaenoic acid, n-6 | endoplasmic reticulum | - | - | -
Acyl Coenzyme A:Cholesterol O-Acyltransferase | 13Z-Octadecenoyl Coenzyme A + Chsterol c => Cholesterol-Ester-13-Octade + CoA | endoplasmic reticulum | - | - | -
Steryl-Ester Acylhydrolase | Cholesterol-Ester-13-Octade + H2O => 13Z-Octadecenoic Acid + Chsterol c + H+ | endoplasmic reticulum | - | - | -
Acyl Coenzyme A:Cholesterol O-Acyltransferase | Chsterol c + Tetracosahexaenoyl coenzyme A => Cholesterol-Ester-6,9,12,15,18,21-Tetra + CoA | endoplasmic reticulum | - | - | -
Steryl-Ester Acylhydrolase | Cholesterol-Ester-6,9,12,15,18,21-Tetra + H2O => Chsterol c + H+ + Tetracosahexaenoic acid, n-3 | endoplasmic reticulum | - | - | -
Acyl Coenzyme A:Cholesterol O-Acyltransferase | 5Z,8Z,11Z-Eicosatrienoyl Coenzyme A + Chsterol c => Cholesterol-Ester-5,8,11-Eico + CoA | endoplasmic reticulum | - | - | -
Steryl-Ester Acylhydrolase | Cholesterol-Ester-5,8,11-Eico + H2O => 5Z,8Z,11Z-Eicosatrienoic Acid + Chsterol c | endoplasmic reticulum | - | - | -
Acyl Coenzyme A:Cholesterol O-Acyltransferase | Chsterol c + Hexacosanoyl CoA n C260CoA => Cholesterol-Ester-Hexacosa + CoA | endoplasmic reticulum | - | - | -
Steryl-Ester Acylhydrolase | Cholesterol-Ester-Hexacosa + H2O => Chsterol c + H+ + Hexacosanoate n C260 | endoplasmic reticulum | - | - | -
Acyl Coenzyme A:Cholesterol O-Acyltransferase | Adrenyl coenzyme A + Chsterol c => Cholest-5-En-3Beta-Yl (7Z,10Z,13Z,16Z-Docosatetraenoate) + CoA | endoplasmic reticulum | - | - | -
Steryl-Ester Acylhydrolase | Cholest-5-En-3Beta-Yl (7Z,10Z,13Z,16Z-Docosatetraenoate) + H2O => Adrenic acid + Chsterol c + H+ | endoplasmic reticulum | - | - | -
Acyl Coenzyme A:Cholesterol O-Acyltransferase | Cervonyl coenzyme A + Chsterol c => Cholest-5-En-3Beta-Yl (4Z,7Z,10Z,13Z,16Z,19Z-Docosahexaenoate) + CoA | endoplasmic reticulum | - | - | -
Steryl-Ester Acylhydrolase | Cholest-5-En-3Beta-Yl (4Z,7Z,10Z,13Z,16Z,19Z-Docosahexaenoate) + H2O => Chsterol c + Cervonic acid, C22:6 n-3 + H+ | endoplasmic reticulum | - | - | -
Acyl Coenzyme A:Cholesterol O-Acyltransferase | Chsterol c + Clupanodonyl CoA => Cholest-5-En-3Beta-Yl (7Z,10Z,13Z,16Z,19Z-Docosapentaenoate) + CoA | endoplasmic reticulum | - | - | -
Steryl-Ester Acylhydrolase | Cholest-5-En-3Beta-Yl (7Z,10Z,13Z,16Z,19Z-Docosapentaenoate) + H2O => Chsterol c + Clupanodonic acid + H+ | endoplasmic reticulum | - | - | -
Acyl Coenzyme A:Cholesterol O-Acyltransferase | 9Z-Eicosenoyl Coenzyme A + Chsterol c => Cholesterol-Ester-9-Eicose + CoA | endoplasmic reticulum | - | - | -
Steryl-Ester Acylhydrolase | Cholesterol-Ester-9-Eicose + H2O => 9Z-Eicosenoic Acid + Chsterol c + H+ | endoplasmic reticulum | - | - | -
Acyl Coenzyme A:Cholesterol O-Acyltransferase | 9E-Tetradecenoyl Coenzyme A + Chsterol c => Cholest-5-En-3B-Yl (9Z-Tetradecenoate) + CoA | endoplasmic reticulum | - | - | -
Steryl-Ester Acylhydrolase | Cholest-5-En-3B-Yl (9Z-Tetradecenoate) + H2O => Chsterol c + H+ + Tetradecenoate (n-C14:1) | endoplasmic reticulum | - | - | -
Acyl Coenzyme A:Cholesterol O-Acyltransferase | Arachidyl coenzyme A + Chsterol c => Cholest-5-En-3Beta-Yl Eicosanoate + CoA | endoplasmic reticulum | - | - | -
Steryl-Ester Acylhydrolase | Cholest-5-En-3Beta-Yl Eicosanoate + H2O => Arachidic acid + Chsterol c + H+ | endoplasmic reticulum | - | - | -
Acyl Coenzyme A:Cholesterol O-Acyltransferase | 13Z,16Z-Docosadienoyl Coenzyme A + Chsterol c => Cholest-5-En-3Beta-Yl (13Z,16Z-Docosadienoate) + CoA | endoplasmic reticulum | - | - | -
Steryl-Ester Acylhydrolase | Cholest-5-En-3Beta-Yl (13Z,16Z-Docosadienoate) + H2O => 13Z,16Z-Docosadienoic Acid + Chsterol c + H+ | endoplasmic reticulum | - | - | -
Acyl Coenzyme A:Cholesterol O-Acyltransferase | 17Z-Hexacosenoyl Coenzyme A + Chsterol c => Cholesterol-Ester-Hexecose + CoA | endoplasmic reticulum | - | - | -
Steryl-Ester Acylhydrolase | Cholesterol-Ester-Hexecose + H2O => 17Z-Hexacosenoic Acid + Chsterol c + H+ | endoplasmic reticulum | - | - | -
Acyl Coenzyme A:Cholesterol O-Acyltransferase | Chsterol c + Dodecanoyl-CoA (n-C12:0CoA) => Cholest-5-En-3Beta-Yl Dodecanoate + CoA | endoplasmic reticulum | - | - | -
Steryl-Ester Acylhydrolase | Cholest-5-En-3Beta-Yl Dodecanoate + H2O => Chsterol c + Dodecanoate (n-C12:0) + H+ | endoplasmic reticulum | - | - | -
Acyl Coenzyme A:Cholesterol O-Acyltransferase | Cis,cis-11,14-eicosadienoyl-CoA + Chsterol c => Cholest-5-En-3Beta-Yl (11Z,14Z-Eicosadienoate) + CoA | endoplasmic reticulum | - | - | -
Steryl-Ester Acylhydrolase | Cholest-5-En-3Beta-Yl (11Z,14Z-Eicosadienoate) + H2O => 11Z,14Z-Eicosadienoic Acid + Chsterol c + H+ | endoplasmic reticulum | - | - | -
Acyl Coenzyme A:Cholesterol O-Acyltransferase | Chsterol c + Tetracosanoyl CoA n C240CoA => Cholesterol-Ester-Tetraco + CoA | endoplasmic reticulum | - | - | -
Steryl-Ester Acylhydrolase | Cholesterol-Ester-Tetraco + H2O => Chsterol c + H+ + Lignoceric acid | endoplasmic reticulum | - | - | -
Acyl Coenzyme A:Cholesterol O-Acyltransferase | Chsterol c + Vaccenyl coenzyme A => Cholesterol-Ester-Cis-Vac + CoA | endoplasmic reticulum | - | - | -
Steryl-Ester Acylhydrolase | Cholesterol-Ester-Cis-Vac + H2O => Chsterol c + H+ + Vaccenic acid | endoplasmic reticulum | - | - | -
Acyl Coenzyme A:Cholesterol O-Acyltransferase | Nonadecanoyl Coenzyme A + Chsterol c => Cholest-5-En-3Beta-Yl Nonadecanoate + CoA | endoplasmic reticulum | - | - | -
Steryl-Ester Acylhydrolase | Cholest-5-En-3Beta-Yl Nonadecanoate + H2O => Nonadecanoic Acid + Chsterol c + H+ | endoplasmic reticulum | - | - | -
Acyl Coenzyme A:Cholesterol O-Acyltransferase | 13Z-Eicosenoyl Coenzyme A + Chsterol c => Cholesterol-Ester-13-Eicose + CoA | endoplasmic reticulum | - | - | -
Steryl-Ester Acylhydrolase | Cholesterol-Ester-13-Eicose + H2O => 13Z-Eicosenoic Acid + Chsterol c + H+ | endoplasmic reticulum | - | - | -
Acyl Coenzyme A:Cholesterol O-Acyltransferase | Chsterol c + Pentadecanoyl Coenzyme A => Cholest-5-En-3B-Yl (Pentadecanoate) + CoA | endoplasmic reticulum | - | - | -
Steryl-Ester Acylhydrolase | Cholest-5-En-3B-Yl (Pentadecanoate) + H2O => Chsterol c + H+ + Pentadecanoate C150 | endoplasmic reticulum | - | - | -
Acyl Coenzyme A:Cholesterol O-Acyltransferase | Heneicosanoyl Coenzyme A + Chsterol c => Cholesterol-Ester-Heneico + CoA | endoplasmic reticulum | - | - | -
Steryl-Ester Acylhydrolase | Cholesterol-Ester-Heneico + H2O => Heneicosanoic Acid + Chsterol c + H+ | endoplasmic reticulum | - | - | -
Acyl Coenzyme A:Cholesterol O-Acyltransferase | 8Z,11Z-Eicosadienoyl Coenzyme A + Chsterol c => Cholesterol-Ester-8,11-Eico + CoA | endoplasmic reticulum | - | - | -
Steryl-Ester Acylhydrolase | Cholesterol-Ester-8,11-Eico + H2O => 8Z,11Z-Eicosadienoic Acid + Chsterol c + H+ | endoplasmic reticulum | - | - | -
Acyl Coenzyme A:Cholesterol O-Acyltransferase | 7Z-Hexadecenoyl Coenzyme A + Chsterol c => Cholesterol-Ester-7-Hexa + CoA | endoplasmic reticulum | - | - | -
Steryl-Ester Acylhydrolase | Cholesterol-Ester-7-Hexa + H2O => 7Z-Hexadecenoic Acid + Chsterol c + H+ | endoplasmic reticulum | - | - | -
Acyl Coenzyme A:Cholesterol O-Acyltransferase | 10Z-Heptadecenoyl Coenzyme A + Chsterol c => Cholest-5-En-3B-Yl (9Z-Heptadecenoate) + CoA | endoplasmic reticulum | - | - | -
Steryl-Ester Acylhydrolase | Cholest-5-En-3B-Yl (9Z-Heptadecenoate) + H2O => 10Z-Heptadecenoic Acid + Chsterol c + H+ | endoplasmic reticulum | - | - | -
Acyl Coenzyme A:Cholesterol O-Acyltransferase | Chsterol c + Linoelaidyl coenzyme A => Cholesterol-Ester-6,9-Octa + CoA | endoplasmic reticulum | - | - | -
Steryl-Ester Acylhydrolase | Cholesterol-Ester-6,9-Octa + H2O => Chsterol c + H+ + Linoelaidic acid (all trans C18:2) | endoplasmic reticulum | - | - | -
Acyl Coenzyme A:Cholesterol O-Acyltransferase | Chsterol c + Docosanoyl Coenzyme A => Cholest-5-En-3Beta-Yl Docosanoate + CoA | endoplasmic reticulum | - | - | -
Steryl-Ester Acylhydrolase | Cholest-5-En-3Beta-Yl Docosanoate + H2O => Chsterol c + Behenate, Docosanoate + H+ | endoplasmic reticulum | - | - | -
Acyl Coenzyme A:Cholesterol O-Acyltransferase | Cis-13-docosenoyl-CoA + Chsterol c => Cholest-5-En-3B-Yl (13Z-Docosenoate) + CoA | endoplasmic reticulum | - | - | -
Steryl-Ester Acylhydrolase | Cholest-5-En-3B-Yl (13Z-Docosenoate) + H2O => Chsterol c + 13Z)-13-docosenoic acid + H+ | endoplasmic reticulum | - | - | -
Acyl Coenzyme A:Cholesterol O-Acyltransferase | Chsterol c + Heptadecanoyl coa => Cholest-5-En-3B-Yl (Heptadecanoate) + CoA | endoplasmic reticulum | - | - | -
Steryl-Ester Acylhydrolase | Cholest-5-En-3B-Yl (Heptadecanoate) + H2O => Chsterol c + H+ + Heptadecanoate C170 | endoplasmic reticulum | - | - | -
24-dehydrocholesterol reductase [Precursor] | 5alpha-Cholesta-7,24-dien-3beta-ol + FADH2 => FAD + 5alpha-Cholest-7-en-3beta-ol | endoplasmic reticulum | - | - | -
Lathosterol oxidase | H+ + 5alpha-Cholest-7-en-3beta-ol + NADPH + O2 => Cholesta-5,7-dien-3beta-ol + 2 H2O + NADP+ | endoplasmic reticulum | 1.14.21.6 | - | -
7-dehydrocholesterol reductase | Cholesta-5,7-dien-3beta-ol + H+ + NADPH => Chsterol c + NADP+ | endoplasmic reticulum | 1.3.1.21 | - | -
3-beta-hydroxysteroid-delta(8),delta(7)-isomerase | Zymosterol => 5alpha-Cholesta-7,24-dien-3beta-ol | endoplasmic reticulum | 5.3.3.5 | - | -
24-dehydrocholesterol reductase [Precursor] | FADH2 + Zymosterol => FAD + 5alpha-cholest-8-en-3beta-ol | endoplasmic reticulum | - | - | -
C-4 methyl sterol oxidase | 4 Methylzymosterol intermediate 2 + NADP+ + O2 => CO2 + H+ + NADPH + Zymosterol intermediate 2 | endoplasmic reticulum | - | - | -
C-3 sterol dehydrogenase (4-methylzymosterol) | 4 Methylzymosterol intermediate 1 + NAD+ => 4 Methylzymosterol intermediate 2 + CO2 + H+ + NADH | endoplasmic reticulum | 5.3.3.1 | - | -
Hydrolysis of Cholesteryl Docosahexanoate, Cholesterol-Ester (22:6, Delta 4, 7, 10, 13, 16, 19) | H2O + Cholesteryl Docosahexanoate, Cholesterol-Ester (22:6, Delta 4,7,10,13,16,19) => Chsterol c + Cervonic acid, C22:6 n-3 + H+ | lysosome | - | - | -
Lecithin-Cholesterol Acyltransferase, Formation of 1-Eicosapentenoylglycerophosphocholine (Delta 5, 8, 11, 14, 17) | Chsterol c + Phosphatidylcholine (homo sapiens) => 1-Eicosapentenoylglycerophosphocholine (Delta 5, 8, 11, 14, 17), Sn1-Lpc (20:5) + Cholesterol ester (from FULLR2) | extracellular space | - | - | -
Lecithin-Cholesterol Acyltransferase, Formation of 1-Pentadecanoylglycerophosphoethanolamine (C15:0 Pe) | Chsterol c + Phosphatidylethanolamine (homo sapiens) => 1-Pentadecanoylglycerophosphoethanolamine (C15:0 Pe) + Cholesterol ester (from FULLR2) | extracellular space | - | - | -
Lecithin-Cholesterol Acyltransferase, Formation of 1-Arachidonoylglycerophosphocholine | Chsterol c + Phosphatidylcholine (homo sapiens) => 1-Arachidonoyl-Glycero-3-Phosphocholine + Cholesterol ester (from FULLR2) | extracellular space | - | - | -
Lecithin-Cholesterol Acyltransferase, Formation of 1-Stearoylglycerophosphoinositol | Chsterol c + Phosphatidylinositol (homo sapiens) => 1-Stearoylglycerophosphoinositol + Cholesterol ester (from FULLR2) | extracellular space | - | - | -
Lecithin-Cholesterol Acyltransferase, Formation of 1-1-Lignocericylglycerophosphocholine (24:0) | Chsterol c + Phosphatidylcholine (homo sapiens) => 1-Lignocericylglycerophosphocholine (24:0), Lysopc A C24 + Cholesterol ester (from FULLR2) | extracellular space | - | - | -
Lecithin-Cholesterol Acyltransferase, Formation of 1-Linoleoylglycerophosphoethanolamine (Delta 9, 12) | Chsterol c + Phosphatidylethanolamine (homo sapiens) => 1-Linoleoylglycerophosphoethanolamine (Delta 9,12) + Cholesterol ester (from FULLR2) | extracellular space | - | - | -
Hydrolysis of 1-Gamma-Linolenoyl-Cholesterol, Cholesterol-Ester (18:3, Delta 6, 9, 12) | H2O + 1-Gamma-Linolenoyl-Cholesterol, Cholesterol-Ester (18:3, Delta 6, 9, 12) => Chsterol c + H+ + Gamma-linolenic acid | lysosome | - | - | -
Methylsterol Monooxygenase | 4 4 dimethylzymosterol + H+ + NADPH + O2 => 4'-Hydroxymethyl-4'-Methyl-5'-Cholesta-8,24-Dien-3'-Ol + H2O + NADP+ | cytosol | - | - | -
Methylsterol Monooxygenase | 4'-Hydroxymethyl-4'-Methyl-5'-Cholesta-8,24-Dien-3'-Ol + H+ + NADPH + O2 => 4'-Formyl-4'-Methyl-5'-Cholesta-8,24-Dien-3'-Ol + 2 H2O + NADP+ | cytosol | - | - | -
Methylsterol Monooxygenase | 4'-Formyl-4'-Methyl-5'-Cholesta-8,24-Dien-3'-Ol + H+ + NADPH + O2 => 4 Methylzymosterol intermediate 1 + H2O + NADP+ | cytosol | - | - | -
3Beta-Hydroxysteroid-4Alpha-Carboxylate 3-Dehydrogenase (Decarboxylating) | 4 Methylzymosterol intermediate 1 + NADP+ => 4 Methylzymosterol intermediate 2 + CO2 + H+ + NADPH | cytosol | - | - | -
3Beta-Hydroxysteroid 3-Dehydrogenase | 4 Methylzymosterol intermediate 2 + 3 H+ + NADP+ <=> 4Alpha-Methylzymosterol + NADPH | cytosol | - | - | -
Methylsterol Monooxygenase | 4Alpha-Methylzymosterol + H+ + NADPH + O2 => 4'-Hydroxymethyl-5'-Cholesta-8,24-Dien-3'-Ol + H2O + NADP+ | cytosol | - | - | -
Methylsterol Monooxygenase | 4'-Hydroxymethyl-5'-Cholesta-8,24-Dien-3'-Ol + H+ + NADPH + O2 => 4'-Formyl-5'-Cholesta-8,24-Dien-3'-Ol + 2 H2O + NADP+ | cytosol | - | - | -
Methylsterol Monooxygenase | 4'-Formyl-5'-Cholesta-8,24-Dien-3'-Ol + H+ + NADPH + O2 => 4'-Carboxy-5'-Cholesta-8,24-Dien-3'-Ol + H2O + NADP+ | cytosol | - | - | -
3Beta-Hydroxysteroid-4Alpha-Carboxylate 3-Dehydrogenase (Decarboxylating) | 4'-Carboxy-5'-Cholesta-8,24-Dien-3'-Ol + NADP+ => 5Alpha-Cholesta-8,24-Dien-3-One + CO2 + H+ + NADPH | cytosol | - | - | -
3Beta-Hydroxysteroid 3-Dehydrogenase | 5Alpha-Cholesta-8,24-Dien-3-One + H+ + NADPH => NADP+ + Zymosterol | cytosol | - | - | -
Delta8,24-cholestadien-3beta-ol delta7-delta8-isomerase | Zymosterol => 5alpha-Cholesta-7,24-dien-3beta-ol | cytosol | 5.3.3.5 | - | -
HMR 1516 | 5alpha-Cholesta-7,24-dien-3beta-ol + H+ + NADPH + O2 => 7-Dehydrodesmosterol + 2 H2O + NADP+ | cytosol | - | - | -
7-Dehydrocholesterol Reductase | 7-Dehydrodesmosterol + H+ + NADPH <=> Desmosterol; 3beta-cholesta-5,24-dien-3-ol + NADP+ | cytosol | 1.3.1.21 | - | -
Desmosterol reductase | Desmosterol; 3beta-cholesta-5,24-dien-3-ol + H+ + NADPH => Chsterol c + NADP+ | cytosol | 1.3.1.72 | - | -
Lecithin-Cholesterol Acyltransferase, Formation of Cholesterol-Ester (18:1) | Chsterol c + Phosphatidylcholine (homo sapiens) => Lysophosphatidylcholine (homo sapiens) + 1-Vaccenoyl-Cholesterol, Cholesterol-Ester (18:1, Delta 11) | extracellular space | - | - | -
Lecithin-Cholesterol Acyltransferase, Formation of 1-Linoleoylglycerophosphocholine (Delta 9, 12) | Chsterol c + Phosphatidylcholine (homo sapiens) => 1-Linoleoylglycerophosphocholine (Delta 9,12) + Cholesterol ester (from FULLR2) | extracellular space | - | - | -
Lecithin-Cholesterol Acyltransferase, Formation of Cholesterol-Ester (18:3) | Chsterol c + Phosphatidylcholine (homo sapiens) => Lysophosphatidylcholine (homo sapiens) + 1-Gamma-Linolenoyl-Cholesterol, Cholesterol-Ester (18:3, Delta 6, 9, 12) | extracellular space | - | - | -
Hydrolysis of 1-Linoleoyl-Cholesterol, Cholesterol-Ester (18:2, Delta 9, 12) | H2O + 1-Linoleoyl-Cholesterol, Cholesterol-Ester (18:2, Delta 9, 12) => Chsterol c + H+ + Linoleic acid (all cis C18:2) n-6 | lysosome | - | - | -
Lecithin-Cholesterol Acyltransferase, Formation of 1-Oleoylglycerophosphocholine (Delta 9) | Chsterol c + Phosphatidylcholine (homo sapiens) => 1-Oleoylglycerophosphocholine (Delta 9) + Cholesterol ester (from FULLR2) | extracellular space | - | - | -
Lecithin-Cholesterol Acyltransferase, Formation of Lysopc A C26:1 (Delta 5) | Chsterol c + Phosphatidylcholine (homo sapiens) => Lysopc A C26:1 (Delta 5) + Cholesterol ester (from FULLR2) | extracellular space | - | - | -
Hydroxymethylglutaryl-CoA lyase | Hydroxymethylglutaryl CoA => Acetoacetate + Acetyl-CoA | peroxisome/glyoxysome | 4.1.3.4 | - | -
Lecithin-Cholesterol Acyltransferase, Formation of Cholesterol-Ester (20:4) | Chsterol c + Phosphatidylcholine (homo sapiens) => Lysophosphatidylcholine (homo sapiens) + Cholesteryl Arachidonate, Cholesterol-Ester (20:4, Delta 5,8,11,14) | extracellular space | - | - | -
Lecithin-Cholesterol Acyltransferase, Formation of 1-Didecanoylglycerophosphoethanolamine (C12:0 Pe) | Chsterol c + Phosphatidylethanolamine (homo sapiens) => 1-Didecanoylglycerophosphoethanolamine (C12:0 Pe) + Cholesterol ester (from FULLR2) | extracellular space | - | - | -
Sterol 14Alpha-Demethylase | H+ + Lanosterol + NADPH + O2 => 4,4-Dimethyl-14Alpha-Hydroxymethyl-5Alpha-Cholesta-8,24-Dien-3Beta-Ol + H2O + NADP+ | cytosol | - | - | -
Sterol 14Alpha-Demethylase | 4,4-Dimethyl-14Alpha-Hydroxymethyl-5Alpha-Cholesta-8,24-Dien-3Beta-Ol + H+ + NADPH + O2 => 4,4-Dimethyl-14Alpha-Formyl-5Alpha-Cholesta-8,24-Dien-3Beta-Ol + 2 H2O + NADP+ | cytosol | - | - | -
Sterol 14Alpha-Demethylase | 4,4-Dimethyl-14Alpha-Formyl-5Alpha-Cholesta-8,24-Dien-3Beta-Ol + NADPH + O2 => 4 4 dimethylcholesta 8 14 24 trienol + Formate + H2O + NADP+ | cytosol | - | - | -
Lecithin-Cholesterol Acyltransferase, Formation of 1-Eicosatetraenoylglycerophosphocholine (Delta 8, 11, 14, 17) | Chsterol c + Phosphatidylcholine (homo sapiens) => 1-Eicosatetraenoylglycerophosphocholine (Delta 8, 11, 14, 17), Sn1-Lpc (20:4) + Cholesterol ester (from FULLR2) | extracellular space | - | - | -
Lecithin-Cholesterol Acyltransferase, Formation of 1-Docosatetraenoyglycerophosphoethanolamine (22:4, Delta 7, 10, 13, 16) | Chsterol c + Phosphatidylethanolamine (homo sapiens) => 1-Docosatetraenoyglycerophosphoethanolamine (22:4, Delta 7, 10, 13, 16) + Cholesterol ester (from FULLR2) | extracellular space | - | - | -
Cytochrome P450 lanosterol 14 alpha demethylase  NADP | 2 H+ + Lanosterol + 3 NADPH + 3 O2 => 4 4 dimethylcholesta 8 14 24 trienol + Formate + 4 H2O + 3 NADP+ | cytosol | - | - | -
Lecithin-Cholesterol Acyltransferase, Formation of 1-Myristoylglycerophosphocholine | Chsterol c + Phosphatidylcholine (homo sapiens) => 1-Myristoylglycerophosphocholine + Cholesterol ester (from FULLR2) | extracellular space | - | - | -
Lecithin-Cholesterol Acyltransferase, Formation of 1-Heptadecanoylglycerophosphocholine | Chsterol c + Phosphatidylcholine (homo sapiens) => 1-Heptadecanoylglycerophosphocholine + Cholesterol ester (from FULLR2) | extracellular space | - | - | -
Lecithin-Cholesterol Acyltransferase, Formation of 2-Linoleoylglycerophosphoethanolamine | Chsterol c + Phosphatidylethanolamine (homo sapiens) => 2-Linoleoylglycerophosphoethanolamine + Cholesterol ester (from FULLR2) | extracellular space | - | - | -
Lecithin-Cholesterol Acyltransferase, Formation of 1-Docosatetraenoylglycerophosphocholine (Delta 7, 10, 13, 16) | Chsterol c + Phosphatidylcholine (homo sapiens) => 1-Docosatetraenoylglycerophosphocholine (Delta 7, 10, 13, 16), Sn1-Lpc (22:4) + Cholesterol ester (from FULLR2) | extracellular space | - | - | -
Cholesterol monooxygenase | Chsterol c + H+ + NADPH + O2 => 20alpha-hydroxy cholesterol + H2O + NADP+ | mitochondria | 1.14.15.6 | - | -
Farnesyl-Diphosphate:Farnesyl-Diphosphate Farnesyltransferase | 2 Farnesyl diphosphate <=> Presqualene Diphosphate + Diphosphate | endoplasmic reticulum | - | - | -
Dimethylallyltranstransferase | Dimethylallyl diphosphate + Isopentenyl diphosphate => Geranyl diphosphate + Diphosphate | peroxisome/glyoxysome | 2.5.1.1 | - | -
Geranyltranstransferase | Geranyl diphosphate + Isopentenyl diphosphate => Farnesyl diphosphate + Diphosphate | peroxisome/glyoxysome | 2.5.1.10 | - | -
Lecithin-Cholesterol Acyltransferase, Formation of 1-Eicosatrienoylglycerophosphocholine (Delta 11, 14, 17) | Chsterol c + Phosphatidylcholine (homo sapiens) => 1-Eicosatrienoylglycerophosphocholine (Delta 11, 14, 17) + Cholesterol ester (from FULLR2) | extracellular space | - | - | -
Lecithin-Cholesterol Acyltransferase, Formation of 1-Hexadecenoylglycerophosphoethanolamine (C16:1 Pe, Delta 9) | Chsterol c + Phosphatidylethanolamine (homo sapiens) => 1-Hexadecenoylglycerophosphoethanolamine (C16:1 Pe, Delta 9) + Cholesterol ester (from FULLR2) | extracellular space | - | - | -
Lecithin-Cholesterol Acyltransferase, Formation of 1-Octadeca-Trienoylglycerophosphocholine | Chsterol c + Phosphatidylcholine (homo sapiens) => 1-Octadeca-Trienoylglycerophosphocholine, Sn1-Lpc (18:3, Delta 9, 12, 15) + Cholesterol ester (from FULLR2) | extracellular space | - | - | -
Lecithin-Cholesterol Acyltransferase, Formation of 1-Heptadecanoylglycerophosphoethanolamine (C17:0 Pe) | Chsterol c + Phosphatidylethanolamine (homo sapiens) => 1-Heptadecanoylglycerophosphoethanolamine (C17:0 Pe) + Cholesterol ester (from FULLR2) | extracellular space | - | - | -
Lecithin-Cholesterol Acyltransferase, Formation of 1-Octadeca-Trienoylglycerophosphocholine (Delta 6, 9, 12) | Chsterol c + Phosphatidylcholine (homo sapiens) => 1-Octadeca-Trienoylglycerophosphocholine, Sn1-Lpc (18:3, Delta 6, 9, 12) + Cholesterol ester (from FULLR2) | extracellular space | - | - | -
Lecithin-Cholesterol Acyltransferase, Formation of 1-Eicosenoylglycerophosphocholine (Delta 11) | Chsterol c + Phosphatidylcholine (homo sapiens) => 1-Eicosenoylglycerophosphocholine (Delta 11) ,Sn1-Lpc (20:1) + Cholesterol ester (from FULLR2) | extracellular space | - | - | -